698955.3 (emmamglass/bacterialvaginosis_interactions): Thiamine metabolism
Organism: Gardnerella vaginalis 55152
7 reactions and 5 genes.
The model file names no subsystems; reactions are grouped by the subsystem or pathway that their identifiers have in BiGG, VMH, KEGG or MetaCyc, so a group may be only a fragment of its pathway.
Identifiers like gvh:HMPREF9231_1298 are KEGG genes, often of other species, which seem to stand in for this genome's matching genes.

- Glycine => Iminoglycine + 2 H+ in the cytosol. glycine oxidase (EC 1.4.3.19), encoded by gvh:HMPREF9231_1298.
- Toxopyrimidine + ATP <=> ADP + H+ + 4-Amino-5-phosphomethyl-2-methylpyrimidine in the cytosol. Hydroxymethylpyrimidine Kinase (Phosphorylating) (EC 2.7.1.49), encoded by gvg:HMPREF0421_20209.
- 4-Amino-5-phosphomethyl-2-methylpyrimidine + ATP <=> 4-Amino-2-methyl-5-diphosphomethylpyrimidine + ADP in the cytosol. Hydroxymethylpyrimidine Phosphokinase (EC 2.7.4.7), encoded by gvg:HMPREF0421_20209.
- 4-Methyl-5--2-hydroxyethyl-thiazole + ATP <=> 4-Methyl-5--2-phosphoethyl-thiazole + ADP + H+ in the cytosol. Hydroxyethylthiazole Kinase (EC 2.7.1.50), encoded by gvg:HMPREF0421_20554.
- Thiamin + ATP <=> AMP + TPP + H+ in the cytosol. Thiamine Pyrophosphokinase (EC 2.7.6.2), encoded by gvg:HMPREF0421_21167.
- H2O + TPP <=> Phosphate + H+ + Thiamine phosphate in the cytosol. Thiamin Diphosphate Phosphohydrolase (EC 3.6.1.15), encoded by psuu:Psuf_007680.
- Thiamine phosphate + H2O => Phosphate + H+ + Thiamin in the cytosol. Rxnqt-4191.D (EC 3.1.3.-, 3.1.3.100, 3.1.3.2), encoded by psuu:Psuf_007680.

Genes: gvh:HMPREF9231_1298, gvg:HMPREF0421_21167, gvg:HMPREF0421_20209, psuu:Psuf_007680, gvg:HMPREF0421_20554